One subsystem of TBepi3207_SEED_model (joshamilton/Hamilton_acI_2017), a genome-scale metabolic model of an organism or community that the file does not name: 10 reactions and 10 genes.
The model file names no subsystems; reactions are grouped by the subsystem or pathway that their identifiers have in BiGG, VMH, KEGG or MetaCyc, so a group may be only a fragment of its pathway.

1. L-Proline:NAD+ 5-oxidoreductase, EC 1.5.1.2
   L-Proline + NAD <=> H+ + NADH + 1-Pyrroline-5-carboxylate  (cytosol_0)
   Genes: TBepi3207_CDS_1920

2. L-Proline:NADP+ 5-oxidoreductase, EC 1.5.1.2
   NADP + L-Proline <=> H+ + 1-Pyrroline-5-carboxylate + NADPH  (cytosol_0)
   Genes: TBepi3207_CDS_1920

3. N2-Acetyl-L-ornithine:2-oxoglutarate aminotransferase, EC 2.6.1.11
   2-Oxoglutarate + N-Acetylornithine <=> 2-Acetamido-5-oxopentanoate + L-Glutamate  (cytosol_0)
   Genes: TBepi3207_CDS_1451

4. ATP:L-glutamate 5-phosphotransferase, EC 2.7.2.11
   H+ + ATP + L-Glutamate <=> L-Glutamyl 5-phosphate + ADP  (cytosol_0)
   Genes: TBepi3207_CDS_2230

5. 4-Aminobutyraldehyde:NAD+ oxidoreductase, EC 1.2.1.3
   4-Aminobutanal + NADP + H2O => 2 H+ + GABA + NADPH  (cytosol_0)
   Genes: TBepi3207_CDS_2019 or TBepi3207_CDS_2332 or TBepi3207_CDS_2331 or TBepi3207_CDS_1740

6. 4-aminobutanal:NAD+ 1-oxidoreductase, EC 1.2.1.3
   4-Aminobutanal + H2O + NAD => 2 H+ + NADH + GABA  (cytosol_0)
   Genes: TBepi3207_CDS_2019 or TBepi3207_CDS_2332 or TBepi3207_CDS_2331 or TBepi3207_CDS_1740

7. Carbamoyl-phosphate:L-ornithine carbamoyltransferase, EC 2.1.3.3
   Ornithine + Carbamoylphosphate => 2 H+ + Phosphate + Citrulline  (cytosol_0)
   Genes: TBepi3207_CDS_1273

8. ATP:N-acetyl-L-glutamate 5-phosphotransferase, EC 2.7.2.8
   H+ + ATP + N-Acetyl-L-glutamate <=> n-acetylglutamyl-phosphate + ADP  (cytosol_0)
   Genes: TBepi3207_CDS_1452

9. N-Acetyl-L-glutamate-5-semialdehyde:NADP+ 5-oxidoreductase, EC 1.2.1.38
   n-acetylglutamyl-phosphate + NADPH => NADP + 2-Acetamido-5-oxopentanoate + Phosphate  (cytosol_0)
   Genes: TBepi3207_CDS_1453

10. L-glutamate 5-semialdehyde dehydratase (spontaneous)
   L-Glutamate5-semialdehyde => H+ + H2O + 1-Pyrroline-5-carboxylate  (cytosol_0)
   Genes: unknown gene

Subsystem: Arginine and proline metabolism